Microbial metabolism in diverse environments - Peribacillus sp. S4
KEGG pathway pers01120
Organism: Peribacillus sp. S4 (Prokaryotes > Bacteria > Bacilli > Peribacillus)
Genes are placed on KEGG's reference pathway by orthology. The organism may not use every step.
Only part of this genome's gene assignments is listed here.
Class: Pathway map

[Pentose phosphate pathway, non-oxidative phase, fructose-6P => ribose-5P (module M00007, complete in this genome)]
1. D-Fructose 6-phosphate + D-Glyceraldehyde 3-phosphate <=> D-Erythrose 4-phosphate + D-Xylulose 5-phosphate (R01067, EC 2.2.1.1). Catalysed by transketolase: ACJ9PY_05105, tkt (ACJ9PY_09790).
2. D-Erythrose 4-phosphate + D-Fructose 6-phosphate <=> Sedoheptulose 7-phosphate + D-Glyceraldehyde 3-phosphate. Sedoheptulose 7-phosphate + D-Glyceraldehyde 3-phosphate <=> D-Erythrose 4-phosphate + D-Fructose 6-phosphate (R08575, EC 2.2.1.2). Catalysed by transaldolase: fsa (ACJ9PY_26025).
3. Sedoheptulose 7-phosphate + D-Glyceraldehyde 3-phosphate <=> D-Ribose 5-phosphate + D-Xylulose 5-phosphate (R01641, EC 2.2.1.1). Catalysed by transketolase: ACJ9PY_05105, tkt.
4. D-Xylulose 5-phosphate <=> D-Ribulose 5-phosphate. D-Ribulose 5-phosphate <=> D-Xylulose 5-phosphate (R01529, EC 5.1.3.1). Catalysed by ribulose-phosphate 3-epimerase: rpe (ACJ9PY_08040).
5. D-Ribulose 5-phosphate <=> D-Ribose 5-phosphate. D-Ribose 5-phosphate <=> D-Ribulose 5-phosphate (R01056, EC 5.3.1.6). Catalysed by ribose 5-phosphate isomerase B: rpiB (ACJ9PY_25960).

[Formaldehyde assimilation, ribulose monophosphate pathway (module M00345, complete in this genome)]
1. D-Ribulose 5-phosphate + Formaldehyde <=> D-arabino-Hex-3-ulose 6-phosphate (R05338, EC 4.1.2.43). Catalysed by 3-hexulose-6-phosphate synthase: hxlA (ACJ9PY_21935).
2. D-arabino-Hex-3-ulose 6-phosphate <=> D-Fructose 6-phosphate (R05339, EC 5.3.1.27). Catalysed by 6-phospho-3-hexuloisomerase: hxlB (ACJ9PY_21930).
3. D-Fructose 6-phosphate <=> D-Fructose 1,6-bisphosphate. ATP + D-Fructose 6-phosphate <=> ADP + D-Fructose 1,6-bisphosphate (R00756, EC 2.7.1.11). Catalysed by 6-phosphofructokinase 1: pfkA (ACJ9PY_19305).
4. D-Fructose 1,6-bisphosphate <=> D-Glyceraldehyde 3-phosphate. Reaction R01068.

[Assimilatory sulfate reduction, sulfate => H2S (module M00176, complete in this genome)]
1. Sulfate <=> Adenylyl sulfate. ATP + Sulfate <=> Diphosphate + Adenylyl sulfate (R00529, EC 2.7.7.4). Catalysed by sulfate adenylyltransferase: sat (ACJ9PY_13275).
2. Adenylyl sulfate <=> 3'-Phosphoadenylyl sulfate. ATP + Adenylyl sulfate <=> ADP + 3'-Phosphoadenylyl sulfate (R00509, EC 2.7.1.25). Catalysed by adenylylsulfate kinase: cysC (ACJ9PY_13270), cysC (ACJ9PY_13925).
3. 3'-Phosphoadenylyl sulfate <=> Sulfite. Reaction R02021.
4. Sulfite <=> Hydrogen sulfide. Hydrogen sulfide + 3 NADP+ + 3 H2O <=> Sulfite + 3 NADPH + 3 H+ (R00858, EC 1.8.1.2). Catalysed by sulfite reductase (NADPH) hemoprotein beta-component: cysI (ACJ9PY_11490).

[Assimilatory nitrate reduction, nitrate => ammonia (module M00531, complete in this genome)]
1. Nitrate <=> Nitrite. Reaction R00791 or R00794 or R00796 or R00798.
2. Nitrite <=> Ammonia. Ammonia + 3 NAD+ + 2 H2O <=> Nitrite + 3 NADH + 3 H+ (R00787, EC 1.7.1.4). Catalysed by nitrite reductase [NAD(P)H] small subunit: nirD (ACJ9PY_12750); nitrite reductase [NAD(P)H] large subunit: nirB (ACJ9PY_12755), nirB (ACJ9PY_12775). Alternatively: Ammonia + 3 NADP+ + 2 H2O <=> Nitrite + 3 NADPH + 3 H+ (R00789, EC 1.7.1.4). Catalysed by nitrite reductase [NAD(P)H] small subunit: nirD; nitrite reductase [NAD(P)H] large subunit: nirB.

[Pentose phosphate pathway (Pentose phosphate cycle) (module M00004, partly present)]
1. beta-D-Glucose 6-phosphate <=> D-Glucono-1,5-lactone 6-phosphate. beta-D-Glucose 6-phosphate + NADP+ <=> D-Glucono-1,5-lactone 6-phosphate + NADPH + H+ (R02736, EC 1.1.1.363, 1.1.1.49). Catalysed by glucose-6-phosphate 1-dehydrogenase: zwf (ACJ9PY_17095). Alternatively: beta-D-Glucose 6-phosphate + NAD+ <=> D-Glucono-1,5-lactone 6-phosphate + NADH + H+ (R10907, EC 1.1.1.363). Catalysed by glucose-6-phosphate 1-dehydrogenase: zwf.
2. D-Glucono-1,5-lactone 6-phosphate <=> 6-Phospho-D-gluconate. Reaction R02035.
3. 6-Phospho-D-gluconate <=> D-Ribulose 5-phosphate. 6-Phospho-D-gluconate + NADP+ <=> D-Ribulose 5-phosphate + CO2 + NADPH + H+ (R01528, EC 1.1.1.44). Catalysed by 6-phosphogluconate dehydrogenase: gnd (ACJ9PY_01970), gndA (ACJ9PY_17105). Alternatively: 6-Phospho-D-gluconate + NAD+ <=> D-Ribulose 5-phosphate + CO2 + NADH + H+ (R10221, EC 1.1.1.343). Catalysed by 6-phosphogluconate dehydrogenase: gnd, gndA.
4. D-Ribulose 5-phosphate <=> D-Xylulose 5-phosphate. Reaction R01529 (rpe), as in step 4 of module M00007.
5. From the product of step 3: D-Ribulose 5-phosphate <=> D-Ribose 5-phosphate. Reaction R01056 (rpiB), as in step 5 of module M00007.
6. D-Ribose 5-phosphate + D-Xylulose 5-phosphate <=> Sedoheptulose 7-phosphate + D-Glyceraldehyde 3-phosphate. Reaction R01641 (ACJ9PY_05105, tkt), as in step 3 of module M00007.
7. Sedoheptulose 7-phosphate + D-Glyceraldehyde 3-phosphate <=> D-Erythrose 4-phosphate + D-Fructose 6-phosphate. Reaction R08575 (fsa), as in step 2 of module M00007.
8. D-Erythrose 4-phosphate + D-Xylulose 5-phosphate <=> D-Fructose 6-phosphate + D-Glyceraldehyde 3-phosphate. Reaction R01067 (ACJ9PY_05105, tkt), as in step 1 of module M00007.
9. D-Fructose 6-phosphate <=> alpha-D-Glucose 6-phosphate. alpha-D-Glucose 6-phosphate <=> D-Fructose 6-phosphate (R13199, EC 5.3.1.9). Catalysed by glucose-6-phosphate isomerase: ACJ9PY_24455.
10. alpha-D-Glucose 6-phosphate <=> beta-D-Glucose 6-phosphate (R02739, EC 5.3.1.9). Catalysed by glucose-6-phosphate isomerase: ACJ9PY_24455.

[Reductive citrate cycle (Arnon-Buchanan cycle) (module M00173, partly present)]
1. Acetyl-CoA <=> Pyruvate. Reaction R01196 or R10866.
2. Pyruvate <=> Phosphoenolpyruvate. Reaction R00199 or R00206.
3. Phosphoenolpyruvate <=> Oxaloacetate. Reaction R00345.
* Alternative to steps 2-3: Pyruvate <=> Oxaloacetate. ATP + Pyruvate + HCO3- <=> ADP + Orthophosphate + Oxaloacetate (R00344, EC 6.4.1.1). Catalysed by pyruvate carboxylase: pyc (ACJ9PY_07600).
4. Oxaloacetate <=> (S)-Malate. (S)-Malate + NAD+ <=> Oxaloacetate + NADH + H+ (R00342, EC 1.1.1.37). Catalysed by malate dehydrogenase: mdh (ACJ9PY_19260).
5. (S)-Malate <=> Fumarate. (S)-Malate <=> Fumarate + H2O (R01082, EC 4.2.1.2). Catalysed by fumarate hydratase, class II: fumC (ACJ9PY_05615).
6. Fumarate <=> Succinate. Quinone + Succinate <=> Hydroquinone + Fumarate (R02164, EC 1.3.5.1). Catalysed by succinate dehydrogenase flavoprotein subunit: sdhA (ACJ9PY_18960); succinate dehydrogenase iron-sulfur subunit: sdhB (ACJ9PY_18955).
7. Succinate <=> Succinyl-CoA. ATP + Succinate + CoA <=> ADP + Orthophosphate + Succinyl-CoA (R00405, EC 6.2.1.5). Catalysed by succinyl-CoA synthetase alpha subunit: sucD (ACJ9PY_08200); succinyl-CoA synthetase beta subunit: sucC (ACJ9PY_08195).
8. Succinyl-CoA <=> 2-Oxoglutarate. Reaction R01197.
9. 2-Oxoglutarate <=> Isocitrate. Isocitrate + NADP+ <=> 2-Oxoglutarate + CO2 + NADPH + H+ (R00267, EC 1.1.1.42). Catalysed by isocitrate dehydrogenase: icd (ACJ9PY_19265).
10. Isocitrate <=> cis-Aconitate. Isocitrate <=> cis-Aconitate + H2O (R01900, EC 4.2.1.3). Catalysed by aconitate hydratase A / 2-methylisocitrate dehydratase: acnA (ACJ9PY_11125).
11. cis-Aconitate <=> Citrate. Citrate <=> cis-Aconitate + H2O (R01325, EC 4.2.1.3). Catalysed by aconitate hydratase A / 2-methylisocitrate dehydratase: acnA.
12. Citrate <=> (3S)-Citryl-CoA. Reaction R01322.
13. (3S)-Citryl-CoA <=> Oxaloacetate + Acetyl-CoA. Reaction R00354.

[Reductive pentose phosphate cycle (Calvin cycle) (module M00165, partly present)]
1. CO2 + D-Ribulose 1,5-bisphosphate <=> 3-Phospho-D-glycerate. Reaction R00024.
2. 3-Phospho-D-glycerate <=> 3-Phospho-D-glyceroyl phosphate. Reaction R01512.
3. 3-Phospho-D-glyceroyl phosphate <=> D-Glyceraldehyde 3-phosphate. D-Glyceraldehyde 3-phosphate + Orthophosphate + NAD+ <=> 3-Phospho-D-glyceroyl phosphate + NADH + H+ (R01061, EC 1.2.1.12). Catalysed by glyceraldehyde 3-phosphate dehydrogenase (phosphorylating): gap (ACJ9PY_25205).
4. D-Glyceraldehyde 3-phosphate <=> Glycerone phosphate (R01015, EC 5.3.1.1). Catalysed by triosephosphate isomerase (TIM): tpiA (ACJ9PY_25195).
5. D-Glyceraldehyde 3-phosphate + Glycerone phosphate <=> D-Fructose 1,6-bisphosphate. Reaction R01068.
6. D-Fructose 1,6-bisphosphate <=> D-Fructose 6-phosphate. D-Fructose 1,6-bisphosphate + H2O <=> D-Fructose 6-phosphate + Orthophosphate (R00762, EC 3.1.3.11). Catalysed by fructose-1,6-bisphosphatase II: glpX (ACJ9PY_26015).
7. D-Fructose 6-phosphate + D-Glyceraldehyde 3-phosphate <=> D-Erythrose 4-phosphate + D-Xylulose 5-phosphate. Reaction R01067 (ACJ9PY_05105, tkt), as in step 1 of module M00007.
8. D-Erythrose 4-phosphate + Glycerone phosphate <=> Sedoheptulose 1,7-bisphosphate. Reaction R01829.
9. From the product of step 7: D-Erythrose 4-phosphate + D-Fructose 6-phosphate <=> Sedoheptulose 7-phosphate + D-Glyceraldehyde 3-phosphate. Reaction R08575 (fsa), as in step 2 of module M00007.
10. From the product of step 8: Sedoheptulose 1,7-bisphosphate <=> Sedoheptulose 7-phosphate. Reaction R01845.
11. Sedoheptulose 7-phosphate + D-Glyceraldehyde 3-phosphate <=> D-Ribose 5-phosphate + D-Xylulose 5-phosphate. Reaction R01641 (ACJ9PY_05105, tkt), as in step 3 of module M00007.
12. D-Ribose 5-phosphate <=> D-Ribulose 5-phosphate. Reaction R01056 (rpiB), as in step 5 of module M00007.
13. From the product of step 11: D-Xylulose 5-phosphate <=> D-Ribulose 5-phosphate. Reaction R01529 (rpe), as in step 4 of module M00007.
14. D-Ribulose 5-phosphate <=> D-Ribulose 1,5-bisphosphate. Reaction R01523.

[Further reactions]
* Acetyl-CoA <=> Malonyl-CoA. ATP + Acetyl-CoA + HCO3- <=> ADP + Orthophosphate + Malonyl-CoA (R00742, EC 6.4.1.2). Catalysed by acetyl-CoA carboxylase carboxyl transferase subunit beta: accD (ACJ9PY_19315).
* Crotonoyl-CoA <=> (S)-3-Hydroxybutanoyl-CoA. (S)-3-Hydroxybutanoyl-CoA <=> Crotonoyl-CoA + H2O (R03026, EC 4.2.1.17). Catalysed by enoyl-CoA hydratase: ACJ9PY_19000.
* Oxaloacetate + Acetyl-CoA <=> Citrate. Citrate + CoA <=> Acetyl-CoA + H2O + Oxaloacetate (R00351, EC 2.3.3.5). Catalysed by 2-methylcitrate synthase: citZ (ACJ9PY_19270).
* Isocitrate <=> Oxalosuccinate. Isocitrate + NADP+ <=> Oxalosuccinate + NADPH + H+ (R01899, EC 1.1.1.42). Catalysed by isocitrate dehydrogenase: icd.
* Oxalosuccinate <=> 2-Oxoglutarate. Oxalosuccinate <=> 2-Oxoglutarate + CO2 (R00268, EC 1.1.1.42). Catalysed by isocitrate dehydrogenase: icd.
* 2-Oxoglutarate <=> L-Glutamate. L-Glutamate + NADP+ + H2O <=> 2-Oxoglutarate + Ammonia + NADPH + H+ (R00248, EC 1.4.1.13, 1.4.1.4). Catalysed by glutamate dehydrogenase (NADP+): gdhA (ACJ9PY_15585), gdhA (ACJ9PY_26550); glutamate synthase (NADPH) large chain: gltB (ACJ9PY_23670).
* Glutarate + 2-Oxoglutarate <=> (S)-2-Hydroxyglutarate + Succinate. Glutarate + 2-Oxoglutarate + Oxygen <=> (S)-2-Hydroxyglutarate + Succinate + CO2 (R12216, EC 1.14.11.64). Catalysed by glutarate dioxygenase: glaH (ACJ9PY_12880).
* (S)-2-Hydroxyglutarate <=> 2-Oxoglutarate. (S)-2-Hydroxyglutarate + Quinone <=> 2-Oxoglutarate + Hydroquinone (R12217, EC 1.1.5.13). Catalysed by (S)-2-hydroxyglutarate dehydrogenase: lhgO (ACJ9PY_12890).
* Glycine <=> L-Serine. 5,10-Methylenetetrahydrofolate + Glycine + H2O <=> Tetrahydrofolate + L-Serine (R00945, EC 2.1.2.1). Catalysed by glycine hydroxymethyltransferase: glyA (ACJ9PY_12490), glyA (ACJ9PY_25950).
* D-Glycerate <=> 2-Phospho-D-glycerate. D-Glycerate + ATP <=> 2-Phospho-D-glycerate + ADP (R08572, EC 2.7.1.165). Catalysed by glycerate 2-kinase: ACJ9PY_12840.
* 2-Phospho-D-glycerate <=> Phosphoenolpyruvate. 2-Phospho-D-glycerate <=> Phosphoenolpyruvate + H2O (R00658, EC 4.2.1.11). Catalysed by enolase 1/2/3: eno (ACJ9PY_25185).
* Phenylacetyl-CoA <=> 2-(1,2-Epoxy-1,2-dihydrophenyl)acetyl-CoA. Phenylacetyl-CoA + Oxygen + NADPH + H+ <=> 2-(1,2-Epoxy-1,2-dihydrophenyl)acetyl-CoA + H2O + NADP+ (R09838, EC 1.14.13.149). Catalysed by ring-1,2-phenylacetyl-CoA epoxidase subunit PaaA: paaA (ACJ9PY_05195); ring-1,2-phenylacetyl-CoA epoxidase subunit PaaB: paaB (ACJ9PY_05200); ring-1,2-phenylacetyl-CoA epoxidase subunit PaaC: paaC (ACJ9PY_05205); ring-1,2-phenylacetyl-CoA epoxidase subunit PaaD: paaD (ACJ9PY_05210).
* Acetyl phosphate <=> Acetyl-CoA. Acetyl-CoA + Orthophosphate <=> CoA + Acetyl phosphate (R00230, EC 2.3.1.8). Catalysed by phosphate acetyltransferase: pta (ACJ9PY_26170).
* Acetate <=> Acetyl-CoA. ATP + Acetate + CoA <=> AMP + Diphosphate + Acetyl-CoA (R00235, EC 6.2.1.1). Catalysed by acetyl-CoA synthetase: mbcS (ACJ9PY_19495), acsA (ACJ9PY_19555).
* 10-Formyltetrahydrofolate <=> 5,10-Methenyltetrahydrofolate. 5,10-Methenyltetrahydrofolate + H2O <=> 10-Formyltetrahydrofolate + H+ (R01655, EC 3.5.4.9). Catalysed by methylenetetrahydrofolate dehydrogenase (NADP+) / methenyltetrahydrofolate cyclohydrolase: folD (ACJ9PY_17270).
* 5,10-Methenyltetrahydrofolate <=> 5,10-Methylenetetrahydrofolate. 5,10-Methylenetetrahydrofolate + NADP+ <=> 5,10-Methenyltetrahydrofolate + NADPH (R01220, EC 1.5.1.5). Catalysed by methylenetetrahydrofolate dehydrogenase (NADP+) / methenyltetrahydrofolate cyclohydrolase: folD.
* (2R)-O-Phospho-3-sulfolactate <=> (2R)-3-Sulfolactate. (2R)-O-Phospho-3-sulfolactate + H2O <=> (2R)-3-Sulfolactate + Orthophosphate (R05789, EC 3.1.3.71). Catalysed by 2-phosphosulfolactate phosphatase: ACJ9PY_07140.
* (2R)-3-Sulfolactate <=> 3-Sulfopyruvate. (2R)-3-Sulfolactate + NAD+ <=> 3-Sulfopyruvate + NADH + H+ (R07136, EC 1.1.1.37). Catalysed by malate dehydrogenase: mdh.
* D-Galactonate <=> 2-Dehydro-3-deoxy-D-galactonate. D-Galactonate <=> 2-Dehydro-3-deoxy-D-galactonate + H2O (R03033, EC 4.2.1.6). Catalysed by galactonate dehydratase: dgoD (ACJ9PY_13760).
* L-Aspartate <=> 4-Phospho-L-aspartate. ATP + L-Aspartate <=> ADP + 4-Phospho-L-aspartate (R00480, EC 2.7.2.4). Catalysed by aspartate kinase: dapG (ACJ9PY_08400).
* 4-Phospho-L-aspartate <=> L-Aspartate 4-semialdehyde. L-Aspartate 4-semialdehyde + Orthophosphate + NADP+ <=> 4-Phospho-L-aspartate + NADPH + H+ (R02291, EC 1.2.1.11). Catalysed by aspartate-semialdehyde dehydrogenase: asd (ACJ9PY_08395).
* 2-Hydroxy-5-carboxymethylmuconate semialdehyde <=> 5-Carboxymethyl-2-hydroxymuconate. 2-Hydroxy-5-carboxymethylmuconate semialdehyde + NAD+ + H2O <=> 5-Carboxymethyl-2-hydroxymuconate + NADH + H+ (R04418, EC 1.2.1.60). Catalysed by 5-carboxymethyl-2-hydroxymuconic-semialdehyde dehydrogenase: hpaE (ACJ9PY_16385).
* 2-Dehydro-3-deoxy-D-gluconate <=> 2-Dehydro-3-deoxy-6-phospho-D-gluconate. ATP + 2-Dehydro-3-deoxy-D-gluconate <=> ADP + 2-Dehydro-3-deoxy-6-phospho-D-gluconate (R01541, EC 2.7.1.45). Catalysed by 2-dehydro-3-deoxygluconokinase: ACJ9PY_13735.
* Oxaloacetate <=> Phosphoenolpyruvate. ATP + Oxaloacetate <=> ADP + Phosphoenolpyruvate + CO2 (R00341, EC 4.1.1.49). Catalysed by phosphoenolpyruvate carboxykinase (ATP): pckA (ACJ9PY_23745).
* cis,cis-Muconate <=> (S)-5-Oxo-2,5-dihydrofuran-2-acetate (R06989, EC 5.5.1.1). Catalysed by muconate cycloisomerase: ACJ9PY_10120.
* (Z)-But-2-ene-1,2,3-tricarboxylate <=> (2S,3R)-3-Hydroxybutane-1,2,3-tricarboxylate. (2S,3R)-3-Hydroxybutane-1,2,3-tricarboxylate <=> (Z)-But-2-ene-1,2,3-tricarboxylate + H2O (R04425, EC 4.2.1.99). Catalysed by aconitate hydratase A / 2-methylisocitrate dehydratase: acnA.
* (S)-Malate <=> Glyoxylate. (S)-Malate + CoA <=> Acetyl-CoA + H2O + Glyoxylate (R00472, EC 2.3.3.9). Catalysed by malate synthase: ACJ9PY_14715.
* Pyruvate <=> Phosphoenolpyruvate. ATP + Pyruvate <=> ADP + Phosphoenolpyruvate (R00200, EC 2.7.1.40). Catalysed by pyruvate kinase: pyk (ACJ9PY_19300).
* Phosphonoacetaldehyde <=> Acetaldehyde. Phosphonoacetaldehyde + H2O <=> Acetaldehyde + Orthophosphate (R00747, EC 3.11.1.1). Catalysed by phosphonoacetaldehyde hydrolase: phnX (ACJ9PY_10450).
* Pyruvate <=> Acetyl-CoA. Pyruvate + CoA + NAD+ <=> Acetyl-CoA + CO2 + NADH + H+ (R00209, EC 1.2.1.104). Catalysed by pyruvate dehydrogenase E1 component subunit alpha: pdhA (ACJ9PY_05480), pdhA (ACJ9PY_07440); dihydrolipoyl dehydrogenase: lpdA (ACJ9PY_05495), lpdA (ACJ9PY_07455), lpdA (ACJ9PY_12525), lpdA (ACJ9PY_12575), lpdA (ACJ9PY_17195).
* 3-Methyl-cis,cis-hexadienedioate <=> 3-Methylmuconolactone (R09229, EC 5.5.1.1). Catalysed by muconate cycloisomerase: ACJ9PY_10120.
* L-Glutamate <=> L-Glutamine. 2 L-Glutamate + NADP+ <=> L-Glutamine + 2-Oxoglutarate + NADPH + H+ (R00114, EC 1.4.1.13). Catalysed by glutamate synthase (NADPH) large chain: gltB.
* 2-Oxoglutarate <=> Succinyl-CoA. 2-Oxoglutarate + CoA + NAD+ <=> Succinyl-CoA + CO2 + NADH + H+ (R08549, EC 1.2.1.105). Catalysed by dihydrolipoyl dehydrogenase: lpdA; 2-oxoglutarate dehydrogenase E2 component (dihydrolipoamide succinyltransferase): odhB (ACJ9PY_14805).
* L-Glutamyl-tRNA(Glu) <=> (S)-4-Amino-5-oxopentanoate. L-Glutamyl-tRNA(Glu) + NADPH + H+ <=> (S)-4-Amino-5-oxopentanoate + tRNA(Glu) + NADP+ (R04109, EC 1.2.1.70). Catalysed by glutamyl-tRNA reductase: hemA (ACJ9PY_18780).
* (S)-4-Amino-5-oxopentanoate <=> 5-Aminolevulinate. 5-Aminolevulinate <=> (S)-4-Amino-5-oxopentanoate (R02272, EC 5.4.3.8). Catalysed by glutamate-1-semialdehyde 2,1-aminomutase: ACJ9PY_03820.
* 5-Aminolevulinate <=> Porphobilinogen. 2 5-Aminolevulinate <=> Porphobilinogen + 2 H2O (R00036, EC 4.2.1.24). Catalysed by porphobilinogen synthase: hemB (ACJ9PY_18760).
* Porphobilinogen <=> Hydroxymethylbilane. 4 Porphobilinogen + H2O <=> Hydroxymethylbilane + 4 Ammonia (R00084, EC 2.5.1.61). Catalysed by hydroxymethylbilane synthase: hemC (ACJ9PY_18770).
* Hydroxymethylbilane <=> Uroporphyrinogen III. Hydroxymethylbilane <=> Uroporphyrinogen III + H2O (R03165, EC 4.2.1.75). Catalysed by uroporphyrinogen III methyltransferase / synthase: cobA (ACJ9PY_19750).
* Uroporphyrinogen III <=> Precorrin 2. 2 S-Adenosyl-L-methionine + Uroporphyrinogen III <=> 2 S-Adenosyl-L-homocysteine + Precorrin 2 (R03194, EC 2.1.1.107). Catalysed by uroporphyrin-III C-methyltransferase: cobA (ACJ9PY_11030), cobA (ACJ9PY_12765), cobA (ACJ9PY_13255); uroporphyrinogen III methyltransferase / synthase: cobA.
* Isocitrate <=> Glyoxylate. Isocitrate <=> Succinate + Glyoxylate (R00479, EC 4.1.3.1). Catalysed by isocitrate/methylisocitrate lyase: aceA (ACJ9PY_19285).
* Glutaryl-CoA <=> Glutaconyl-1-CoA. Glutaryl-CoA + Acceptor <=> Glutaconyl-1-CoA + Reduced acceptor (R05579, EC 1.3.99.32). Catalysed by glutaryl-CoA dehydrogenase (non-decarboxylating): ACJ9PY_06580.
* D-Lysine <=> 6-Amino-2-oxohexanoate. D-Lysine + 2-Oxo acid <=> 6-Amino-2-oxohexanoate + D-Amino acid (R02851, EC 2.6.1.21). Catalysed by D-alanine transaminase: dat (ACJ9PY_19700).
* Hydrogen sulfide + O-Acetyl-L-serine <=> Acetate + L-Cysteine. O-Acetyl-L-serine + Hydrogen sulfide <=> L-Cysteine + Acetate (R00897, EC 2.5.1.47). Catalysed by cysteine synthase: cysK (ACJ9PY_00435), cysK (ACJ9PY_05795).
* L-Serine <=> 5,10-Methylenetetrahydromethanopterin. L-Serine + 5,6,7,8-Tetrahydromethanopterin <=> 5,10-Methylenetetrahydromethanopterin + Glycine + H2O (R09099, EC 2.1.2.1). Catalysed by glycine hydroxymethyltransferase: glyA.
* 2-Phospho-D-glycerate <=> 3-Phospho-D-glycerate (R01518, EC 5.4.2.12). Catalysed by 2,3-bisphosphoglycerate-independent phosphoglycerate mutase: gpmI (ACJ9PY_25190).
* alpha-D-Glucose 6-phosphate <=> beta-D-Fructose 6-phosphate (R02740, EC 5.3.1.9). Catalysed by glucose-6-phosphate isomerase: ACJ9PY_24455.
* Formate <=> CO2. Formate + NAD+ <=> H+ + CO2 + NADH (R00519, EC 1.17.1.9). Catalysed by formate dehydrogenase major subunit: fdhF (ACJ9PY_12930), fdhF (ACJ9PY_25125).
* S-(Hydroxymethyl)glutathione <=> S-Formylglutathione. S-(Hydroxymethyl)glutathione + NAD+ <=> S-Formylglutathione + NADH + H+ (R06983, EC 1.1.1.284). Catalysed by S-(hydroxymethyl)glutathione dehydrogenase / alcohol dehydrogenase: ACJ9PY_04090.
* D-Gluconic acid <=> 6-Phospho-D-gluconate. ATP + D-Gluconic acid <=> ADP + 6-Phospho-D-gluconate (R01737, EC 2.7.1.12). Catalysed by gluconokinase: gntK (ACJ9PY_01960), gntK (ACJ9PY_26275).
* L-Aspartate 4-semialdehyde <=> (2S,4S)-4-Hydroxy-2,3,4,5-tetrahydrodipicolinate. L-Aspartate 4-semialdehyde + Pyruvate <=> (2S,4S)-4-Hydroxy-2,3,4,5-tetrahydrodipicolinate + H2O (R10147, EC 4.3.3.7). Catalysed by 4-hydroxy-tetrahydrodipicolinate synthase: dapA (ACJ9PY_08405), hpaI (ACJ9PY_16390), dapA (ACJ9PY_22650).
* Urate <=> 5-Hydroxyisourate. Urate + Oxygen + H2O <=> 5-Hydroxyisourate + Hydrogen peroxide (R02106, EC 1.7.3.3). Catalysed by urate oxidase / 2-oxo-4-hydroxy-4-carboxy-5-ureidoimidazoline decarboxylase: pucL (ACJ9PY_22690).
* 5-Hydroxyisourate <=> 5-Hydroxy-2-oxo-4-ureido-2,5-dihydro-1H-imidazole-5-carboxylate. 5-Hydroxyisourate + H2O <=> 5-Hydroxy-2-oxo-4-ureido-2,5-dihydro-1H-imidazole-5-carboxylate (R06601, EC 3.5.2.17). Catalysed by 5-hydroxyisourate hydrolase: uraH (ACJ9PY_22685).
* 5-Hydroxy-2-oxo-4-ureido-2,5-dihydro-1H-imidazole-5-carboxylate <=> (S)-Allantoin. 5-Hydroxy-2-oxo-4-ureido-2,5-dihydro-1H-imidazole-5-carboxylate <=> (S)-Allantoin + CO2 (R06604, EC 4.1.1.97). Catalysed by urate oxidase / 2-oxo-4-hydroxy-4-carboxy-5-ureidoimidazoline decarboxylase: pucL.
* Urea <=> HCO3- + Ammonia. Urea + 2 H2O <=> HCO3- + 2 Ammonia (R13420, EC 3.5.1.5). Catalysed by urease subunit alpha: ureC (ACJ9PY_05740).
* Ammonia <=> L-Glutamine. ATP + L-Glutamate + Ammonia <=> ADP + Orthophosphate + L-Glutamine (R00253, EC 6.3.1.2). Catalysed by glutamine synthetase: glnA (ACJ9PY_08720).
* (S)-Ureidoglycine <=> (S)-Ureidoglycolate. (S)-Ureidoglycine + H2O <=> (S)-Ureidoglycolate + Ammonia (R05554, EC 3.5.3.26). Catalysed by (S)-ureidoglycine aminohydrolase: allE (ACJ9PY_05140).
* 1,3,7-Trimethyluric acid <=> 3,6,8-Trimethylallantoin. 1,3,7-Trimethyluric acid + Oxygen + 2 H2O <=> 3,6,8-Trimethylallantoin + CO2 + Hydrogen peroxide (R07981, EC 1.7.3.3). Catalysed by urate oxidase / 2-oxo-4-hydroxy-4-carboxy-5-ureidoimidazoline decarboxylase: pucL.
* O-Succinyl-L-homoserine + Hydrogen sulfide <=> L-Homocysteine + Succinate (R01288, EC 2.5.1.48). Catalysed by cystathionine gamma-synthase: ACJ9PY_08760.
* D-Glucose 1-phosphate <=> UDP-glucose. UTP + D-Glucose 1-phosphate <=> Diphosphate + UDP-glucose (R00289, EC 2.7.7.9). Catalysed by UTP--glucose-1-phosphate uridylyltransferase: galU (ACJ9PY_04590), galU (ACJ9PY_13070), galU (ACJ9PY_18280), galU (ACJ9PY_18355), galU (ACJ9PY_23270).
* Ethanol <=> Acetaldehyde. Ethanol + NAD+ <=> Acetaldehyde + NADH + H+ (R00754, EC 1.1.1.1). Catalysed by S-(hydroxymethyl)glutathione dehydrogenase / alcohol dehydrogenase: ACJ9PY_04090; alcohol dehydrogenase, propanol-preferring: adhP (ACJ9PY_02470).
* alpha-D-Glucose <=> beta-D-Glucose (R01602, EC 5.1.3.3). Catalysed by aldose 1-epimerase: ACJ9PY_14395.
* beta-D-Glucose <=> D-Glucono-1,5-lactone. beta-D-Glucose + NAD+ <=> D-Glucono-1,5-lactone + NADH + H+ (R01520, EC 1.1.1.47). Catalysed by glucose 1-dehydrogenase: ACJ9PY_03360, ACJ9PY_04640.
* beta-D-Glucose <=> D-Glucono-1,5-lactone. beta-D-Glucose + NADP+ <=> D-Glucono-1,5-lactone + NADPH + H+ (R01521, EC 1.1.1.47). Catalysed by glucose 1-dehydrogenase: ACJ9PY_03360, ACJ9PY_04640.
* L-Homoserine <=> O-Phospho-L-homoserine. ATP + L-Homoserine <=> ADP + O-Phospho-L-homoserine (R01771, EC 2.7.1.39). Catalysed by homoserine kinase: thrB (ACJ9PY_24720).
* O-Phospho-L-homoserine <=> L-Threonine. O-Phospho-L-homoserine + H2O <=> L-Threonine + Orthophosphate (R01466, EC 4.2.3.1). Catalysed by threonine synthase: thrC (ACJ9PY_24725).
* L-Homoserine <=> O-Succinyl-L-homoserine. Succinyl-CoA + L-Homoserine <=> CoA + O-Succinyl-L-homoserine (R01777, EC 2.3.1.46). Catalysed by homoserine O-succinyltransferase/O-acetyltransferase: metA (ACJ9PY_15270).
* (S)-Lactate <=> Pyruvate. (S)-Lactate + NAD+ <=> Pyruvate + NADH + H+ (R00703, EC 1.1.1.27). Catalysed by L-lactate dehydrogenase: ACJ9PY_08875.
* 4-Hydroxyphenylacetate <=> 3,4-Dihydroxyphenylacetate. 4-Hydroxyphenylacetate + Oxygen + NADH + H+ <=> 3,4-Dihydroxyphenylacetate + NAD+ + H2O (R02698, EC 1.14.14.9). Catalysed by 4-hydroxyphenylacetate 3-monooxygenase: hpaB (ACJ9PY_16360).
* LL-2,6-Diaminoheptanedioate <=> meso-2,6-Diaminoheptanedioate (R02735, EC 5.1.1.7). Catalysed by diaminopimelate epimerase: dapF (ACJ9PY_14850).
* meso-2,6-Diaminoheptanedioate <=> L-Lysine. meso-2,6-Diaminoheptanedioate <=> L-Lysine + CO2 (R00451, EC 4.1.1.20). Catalysed by diaminopimelate decarboxylase: lysA (ACJ9PY_16875).
* D-Allose 6-phosphate <=> D-Allulose 6-phosphate (R09030, EC 5.3.1.6). Catalysed by ribose 5-phosphate isomerase B: rpiB.
* O-Phospho-L-serine <=> 3-Phosphonooxypyruvate. O-Phospho-L-serine + 2-Oxoglutarate <=> 3-Phosphonooxypyruvate + L-Glutamate (R04173, EC 2.6.1.52). Catalysed by phosphoserine aminotransferase: serC (ACJ9PY_05880).
* 2,3,4,5-Tetrahydrodipicolinate <=> (2S,4S)-4-Hydroxy-2,3,4,5-tetrahydrodipicolinate. 2,3,4,5-Tetrahydrodipicolinate + NAD+ + H2O <=> (2S,4S)-4-Hydroxy-2,3,4,5-tetrahydrodipicolinate + NADH + H+ (R04198, EC 1.17.1.8). Catalysed by 4-hydroxy-tetrahydrodipicolinate reductase: dapB (ACJ9PY_16460).
* 2,3,4,5-Tetrahydrodipicolinate <=> (2S,4S)-4-Hydroxy-2,3,4,5-tetrahydrodipicolinate. 2,3,4,5-Tetrahydrodipicolinate + NADP+ + H2O <=> (2S,4S)-4-Hydroxy-2,3,4,5-tetrahydrodipicolinate + NADPH + H+ (R04199, EC 1.17.1.8). Catalysed by 4-hydroxy-tetrahydrodipicolinate reductase: dapB.
* 3-Chloro-cis,cis-muconate <=> Protoanemonin. 3-Chloro-cis,cis-muconate <=> Protoanemonin + Hydrochloric acid + CO2 (R05390, EC 5.5.1.1). Catalysed by muconate cycloisomerase: ACJ9PY_10120.
* N-Succinyl-LL-2,6-diaminoheptanedioate <=> N-Succinyl-2-L-amino-6-oxoheptanedioate. N-Succinyl-LL-2,6-diaminoheptanedioate + 2-Oxoglutarate <=> N-Succinyl-2-L-amino-6-oxoheptanedioate + L-Glutamate (R04475, EC 2.6.1.17). Catalysed by acetylornithine/N-succinyldiaminopimelate aminotransferase: ACJ9PY_06215.
* 4-Methylmuconolactone <=> 3-Methyl-cis,cis-hexadienedioate (R05300, EC 5.5.1.1). Catalysed by muconate cycloisomerase: ACJ9PY_10120.
* trans-3-Chloro-2-propene-1-ol <=> trans-3-Chloroallyl aldehyde. trans-3-Chloro-2-propene-1-ol + NAD+ <=> trans-3-Chloroallyl aldehyde + NADH + H+ (R05233, EC 1.1.1.1). Catalysed by S-(hydroxymethyl)glutathione dehydrogenase / alcohol dehydrogenase: ACJ9PY_04090; alcohol dehydrogenase, propanol-preferring: adhP.
* cis-3-Chloro-2-propene-1-ol <=> cis-3-Chloroallyl aldehyde. cis-3-Chloro-2-propene-1-ol + NAD+ <=> cis-3-Chloroallyl aldehyde + NADH + H+ (R05234, EC 1.1.1.1). Catalysed by S-(hydroxymethyl)glutathione dehydrogenase / alcohol dehydrogenase: ACJ9PY_04090; alcohol dehydrogenase, propanol-preferring: adhP.
* 1-Hydroxymethylnaphthalene <=> 1-Naphthaldehyde. 1-Hydroxymethylnaphthalene + NAD+ <=> 1-Naphthaldehyde + NADH + H+ (R06917, EC 1.1.1.1). Catalysed by S-(hydroxymethyl)glutathione dehydrogenase / alcohol dehydrogenase: ACJ9PY_04090; alcohol dehydrogenase, propanol-preferring: adhP.
* (2-Naphthyl)methanol <=> 2-Naphthaldehyde. (2-Naphthyl)methanol + NAD+ <=> 2-Naphthaldehyde + NADH + H+ (R06927, EC 1.1.1.1). Catalysed by S-(hydroxymethyl)glutathione dehydrogenase / alcohol dehydrogenase: ACJ9PY_04090; alcohol dehydrogenase, propanol-preferring: adhP.
* 3-Fluoro-cis,cis-muconate <=> 4-Fluoromuconolactone (R08116, EC 5.5.1.1). Catalysed by muconate cycloisomerase: ACJ9PY_10120.
* Methanesulfonic acid <=> Sulfite. Methanesulfonic acid + Reduced FMN + Oxygen <=> FMN + Sulfite + H2O + Formaldehyde (R10206, EC 1.14.14.34, 1.14.14.5). Catalysed by alkanesulfonate monooxygenase: ssuD (ACJ9PY_00300).

[Modules complete in this genome]
* Formaldehyde assimilation, ribulose monophosphate pathway (M00345)
* Pentose phosphate pathway, non-oxidative phase, fructose-6P => ribose-5P (M00007)
* Assimilatory sulfate reduction, sulfate => H2S (M00176)
* Assimilatory nitrate reduction, nitrate => ammonia (M00531)
* Phosphate acetyltransferase-acetate kinase pathway, acetyl-CoA => acetate (M00579)
